Valine, leucine and isoleucine degradation - Rhodococcus sp. 11-3
KEGG pathway rhou00280
Organism: Rhodococcus sp. 11-3 (Prokaryotes > Bacteria > Actinomycetota > Rhodococcus)
The steps and any description are KEGG's general ones. This genome's genes are matched to them by orthology.
Only part of this genome's gene assignments is listed here.
Class: Metabolism > Amino acid metabolism

[Reactions]
* 4-Methyl-2-oxopentanoate + Thiamin diphosphate => 3-Methyl-1-hydroxybutyl-ThPP. 4-Methyl-2-oxopentanoate + Thiamin diphosphate <=> 3-Methyl-1-hydroxybutyl-ThPP + CO2 (R07601, EC 1.2.4.4). Catalysed by 2-oxoisovalerate dehydrogenase E1 component subunit alpha: pdhA (KZJ41_11160); 2-oxoisovalerate dehydrogenase E1 component: KZJ41_23820.
* 3-Methyl-1-hydroxybutyl-ThPP + Enzyme N6-(lipoyl)lysine <=> [Dihydrolipoyllysine-residue (2-methylpropanoyl)transferase] S-(3-methylbutanoyl)dihydrolipoyllysine + Thiamin diphosphate (R07602, EC 1.2.4.4). Catalysed by 2-oxoisovalerate dehydrogenase E1 component subunit alpha: pdhA; 2-oxoisovalerate dehydrogenase E1 component: KZJ41_23820.
* Enzyme N6-(dihydrolipoyl)lysine => Enzyme N6-(lipoyl)lysine. Enzyme N6-(dihydrolipoyl)lysine + NAD+ <=> Enzyme N6-(lipoyl)lysine + NADH + H+ (R07618, EC 1.8.1.4). Catalysed by dihydrolipoyl dehydrogenase: lpdA (KZJ41_20970), lpdA (KZJ41_23630).
* 3-Methylbutanoyl-CoA => 3-Methylcrotonyl-CoA. 3-Methylbutanoyl-CoA + FAD <=> 3-Methylcrotonyl-CoA + FADH2 (R04095, EC 1.3.8.7). Catalysed by acyl-CoA dehydrogenase: KZJ41_19905.
* 3-Methylcrotonyl-CoA => 3-Methylglutaconyl-CoA. ATP + 3-Methylcrotonyl-CoA + HCO3- <=> ADP + Orthophosphate + 3-Methylglutaconyl-CoA (R04138, EC 6.4.1.4). Catalysed by 3-methylcrotonyl-CoA carboxylase alpha subunit: KZJ41_19455.
* Propanoyl-CoA => (S)-Methylmalonyl-CoA. ATP + Propanoyl-CoA + HCO3- <=> ADP + Orthophosphate + (S)-Methylmalonyl-CoA (R01859, EC 6.4.1.3). Catalysed by acetyl-CoA/propionyl-CoA/long-chain acyl-CoA carboxylase, biotin carboxylase, biotin carboxyl carrier protein: KZJ41_18475.
* (R)-Methylmalonyl-CoA <=> Succinyl-CoA (R00833, EC 5.4.99.2). Catalysed by methylmalonyl-CoA mutase: mutA (KZJ41_14525), scpA (KZJ41_14530).
* 3-Methyl-2-oxobutanoic acid + Thiamin diphosphate => 2-Methyl-1-hydroxypropyl-ThPP. 3-Methyl-2-oxobutanoic acid + Thiamin diphosphate <=> 2-Methyl-1-hydroxypropyl-ThPP + CO2 (R07599, EC 1.2.4.4). Catalysed by 2-oxoisovalerate dehydrogenase E1 component subunit alpha: pdhA; 2-oxoisovalerate dehydrogenase E1 component: KZJ41_23820.
* 2-Methyl-1-hydroxypropyl-ThPP + Enzyme N6-(lipoyl)lysine <=> [Dihydrolipoyllysine-residue (2-methylpropanoyl)transferase] S-(2-methylpropanoyl)dihydrolipoyllysine + Thiamin diphosphate (R07600, EC 1.2.4.4). Catalysed by 2-oxoisovalerate dehydrogenase E1 component subunit alpha: pdhA; 2-oxoisovalerate dehydrogenase E1 component: KZJ41_23820.
* (S)-3-Methyl-2-oxopentanoic acid + Thiamin diphosphate => 2-Methyl-1-hydroxybutyl-ThPP. (S)-3-Methyl-2-oxopentanoic acid + Thiamin diphosphate <=> 2-Methyl-1-hydroxybutyl-ThPP + CO2 (R07603, EC 1.2.4.4). Catalysed by 2-oxoisovalerate dehydrogenase E1 component subunit alpha: pdhA; 2-oxoisovalerate dehydrogenase E1 component: KZJ41_23820.
* Enzyme N6-(lipoyl)lysine + 2-Methyl-1-hydroxybutyl-ThPP => [Dihydrolipoyllysine-residue (2-methylpropanoyl)transferase] S-(2-methylbutanoyl)dihydrolipoyllysine + Thiamin diphosphate. 2-Methyl-1-hydroxybutyl-ThPP + Enzyme N6-(lipoyl)lysine <=> [Dihydrolipoyllysine-residue (2-methylpropanoyl)transferase] S-(2-methylbutanoyl)dihydrolipoyllysine + Thiamin diphosphate (R07604, EC 1.2.4.4). Catalysed by 2-oxoisovalerate dehydrogenase E1 component subunit alpha: pdhA; 2-oxoisovalerate dehydrogenase E1 component: KZJ41_23820.
* (S)-2-Methylbutanoyl-CoA => 2-Methylbut-2-enoyl-CoA. (S)-2-Methylbutanoyl-CoA + Acceptor <=> 2-Methylbut-2-enoyl-CoA + Reduced acceptor (R03172, EC 1.3.8.7). Catalysed by acyl-CoA dehydrogenase: KZJ41_19905.
* 2-Methylbut-2-enoyl-CoA => (2S,3S)-3-Hydroxy-2-methylbutanoyl-CoA. (2S,3S)-3-Hydroxy-2-methylbutanoyl-CoA <=> 2-Methylbut-2-enoyl-CoA + H2O (R04204, EC 4.2.1.17). Catalysed by 3-hydroxyacyl-CoA dehydrogenase / enoyl-CoA hydratase / 3-hydroxybutyryl-CoA epimerase: KZJ41_02460.
* (2S,3S)-3-Hydroxy-2-methylbutanoyl-CoA <=> 2-Methylacetoacetyl-CoA. (2S,3S)-3-Hydroxy-2-methylbutanoyl-CoA + NAD+ <=> 2-Methylacetoacetyl-CoA + NADH + H+ (R04203, EC 1.1.1.35). Catalysed by 3-hydroxyacyl-CoA dehydrogenase / enoyl-CoA hydratase / 3-hydroxybutyryl-CoA epimerase: KZJ41_02460.
* Acetyl-CoA <=> Acetoacetyl-CoA. 2 Acetyl-CoA <=> CoA + Acetoacetyl-CoA (R00238, EC 2.3.1.9). Catalysed by acetyl-CoA C-acetyltransferase: KZJ41_02455.
* 2-Methylpropanoyl-CoA => 2-Methylprop-2-enoyl-CoA. 2-Methylpropanoyl-CoA + Acceptor <=> 2-Methylprop-2-enoyl-CoA + Reduced acceptor (R02661, EC 1.3.8.7). Catalysed by acyl-CoA dehydrogenase: KZJ41_19905.
* 2-Methylprop-2-enoyl-CoA => (S)-3-Hydroxyisobutyryl-CoA. 2-Methylprop-2-enoyl-CoA + H2O <=> (S)-3-Hydroxyisobutyryl-CoA (R04224, EC 4.2.1.17). Catalysed by 3-hydroxyacyl-CoA dehydrogenase / enoyl-CoA hydratase / 3-hydroxybutyryl-CoA epimerase: KZJ41_02460.
* (S)-3-Hydroxyisobutyrate <=> (S)-Methylmalonate semialdehyde. (S)-3-Hydroxyisobutyrate + NAD+ <=> (S)-Methylmalonate semialdehyde + NADH + H+ (R05066, EC 1.1.1.31). Catalysed by 3-hydroxyisobutyrate dehydrogenase: mmsB (KZJ41_11230).
* (S)-Methylmalonate semialdehyde => Methylmalonate. (S)-Methylmalonate semialdehyde + NAD+ + H2O <=> Methylmalonate + NADH + H+ (R03869, EC 1.2.1.3). Catalysed by aldehyde dehydrogenase (NAD+): KZJ41_15465.
* 3-Methylcrotonyl-CoA <=> 3-Hydroxyisovaleryl-CoA. 3-Hydroxyisovaleryl-CoA <=> 3-Methylcrotonyl-CoA + H2O (R04137, EC 4.2.1.17). Catalysed by 3-hydroxyacyl-CoA dehydrogenase / enoyl-CoA hydratase / 3-hydroxybutyryl-CoA epimerase: KZJ41_02460.
* L-3-Aminoisobutanoate <=> (S)-Methylmalonate semialdehyde. L-3-Aminoisobutanoate + 2-Oxoglutarate <=> (S)-Methylmalonate semialdehyde + L-Glutamate (R04188, EC 2.6.1.22). Catalysed by 4-aminobutyrate aminotransferase / (S)-3-amino-2-methylpropionate transaminase / 5-aminovalerate transaminase: gabT (KZJ41_23295), gabT (KZJ41_27745).
